Lu2019 - Genome scale metabolic model for Saccharomyces cerevisiae - yeastGEM8.5.0 (BioModels BIOMD0000001063): Biosynthesis of type II polyketide products
Organism: Saccharomyces cerevisiae
1 reaction and 1 gene.
The model assigns no subsystems; reactions are grouped by the KEGG pathway of their KEGG reaction, so a group may be only a fragment of its pathway.

1. FMN reductase, EC 1.5.1.39
   FMN + 2 H+ + NADH → FMNH2 + NAD  (cytoplasm)
   Genes: LOT6
   Evidence: PMID 15184374
   Note: model.S(601,338) curated (PR #222)